Pathway: Virion - Bacteriophage lambda - Salmonella enterica subsp. enterica serovar Typhimurium 138736
KEGG pathway seni03258
Organism: Salmonella enterica subsp. enterica serovar Typhimurium 138736 (Prokaryotes > Bacteria > Enterobacteria > Salmonella)
Projected from a reference pathway through KEGG orthologs, so not all of it need apply to this organism.
Class: Genetic Information Processing > Information processing in viruses

Genes:
* CY43_13865: tail protein [K26967]
* CY43_05305: tail protein [K26968]
* CY43_13860: tail protein [K26968]
* CY43_13840: tail protein [K26972]
* CY43_05330: tail protein [K26973]
* CY43_13835: tail protein [K26973]
* CY43_05345: tail protein [K26974]
* CY43_13830: tail protein [K26974]
* CY43_13825: endopeptidase [K26975]
* CY43_13820: tail assembly protein [K26976]
